One subsystem of AGORA 1.03 Dietzia cinnamea P4, a genome-scale metabolic model of Dietzia cinnamea P4: 3 reactions and 6 genes.

reaction | equation | compartment | EC | gene rule | PMID
Carboxylic Acid Dissociation | CO2 + H2O <-> H+ + Bicarbonate | cytosol | - | g.28335.CDS.197 or g.28335.CDS.1714 or g.28335.CDS.2445 | -
Inorganic Triphosphatase | H2O + triphosphate(5-) -> H+ + phosphate + Diphosphate | cytosol | 3.6.1.25 | - | -
Peroxidase (Multiple Substrates) | Hydrogen peroxide + methanol -> formaldehyde + 2 H2O | cytosol | 1.11.1.21, 1.11.1.6, 1.11.1.7 | g.28335.CDS.1521 or g.28335.CDS.3030 or g.28335.CDS.357 | -

Subsystem: Miscellaneous